A KEGG organism pathway
Organism: Thermococcus barossii (Prokaryotes > Archaea > Methanobacteriota > Thermococcus)
Projected from a reference pathway through KEGG orthologs, so not all of it need apply to this organism.

[Reaction sequence 1 (genes listed for only part of it)]
1. Acetyl-CoA <=> Acetoacetyl-CoA. 2 Acetyl-CoA <=> CoA + Acetoacetyl-CoA (R00238, EC 2.3.1.9). Catalysed by acetyl-CoA C-acetyltransferase: A3L01_07240.
2. Acetoacetyl-CoA + Acetyl-CoA <=> (S)-3-Hydroxy-3-methylglutaryl-CoA. (S)-3-Hydroxy-3-methylglutaryl-CoA + CoA <=> Acetyl-CoA + H2O + Acetoacetyl-CoA (R01978, EC 2.3.3.10). Catalysed by hydroxymethylglutaryl-CoA synthase: A3L01_07245.
3. (S)-3-Hydroxy-3-methylglutaryl-CoA <=> (R)-Mevalonate. (R)-Mevalonate + CoA + 2 NADP+ <=> (S)-3-Hydroxy-3-methylglutaryl-CoA + 2 NADPH + 2 H+ (R02082, EC 1.1.1.34). Catalysed by hydroxymethylglutaryl-CoA reductase (NADPH): A3L01_02690.
4. (R)-Mevalonate <=> (R)-5-Phosphomevalonate. ATP + (R)-Mevalonate <=> ADP + (R)-5-Phosphomevalonate (R02245, EC 2.7.1.36). Catalysed by mevalonate kinase: A3L01_01375.
5. (R)-5-Phosphomevalonate <=> trans-Anhydromevalonate 5-phosphate. (R)-5-Phosphomevalonate <=> trans-Anhydromevalonate 5-phosphate + H2O (R12894, EC 4.2.1.182). Catalysed by phosphomecalonate degydratase small subunit: A3L01_03300; phosphomecalonate degydratase large subunit: A3L01_03305.
6. trans-Anhydromevalonate 5-phosphate <=> Isopentenyl phosphate. trans-Anhydromevalonate 5-phosphate <=> Isopentenyl phosphate + CO2 (R12895, EC 4.1.1.126). Catalysed by flavin prenyltransferase: A3L01_04060; anhydromevalonate phosphate decarboxylase: A3L01_02655.
7. From the product of step 3: (R)-Mevalonate <=> (R)-Mevalonate 3-phosphate. Reaction R10779. No gene is listed for this step.
8. (R)-Mevalonate 3-phosphate <=> (R)-Mevalonate 3,5-bisphosphate. Reaction R10780. No gene is listed for this step.
9. (R)-Mevalonate 3,5-bisphosphate <=> Isopentenyl phosphate. Reaction R10781. No gene is listed for this step.
10. Isopentenyl phosphate <=> Isopentenyl diphosphate. ATP + Isopentenyl phosphate <=> ADP + Isopentenyl diphosphate (R10093, EC 2.7.4.26). Catalysed by isopentenyl phosphate kinase: A3L01_01380.
11. Isopentenyl diphosphate <=> Dimethylallyl diphosphate (R01123, EC 5.3.3.2). Catalysed by isopentenyl-diphosphate Delta-isomerase: A3L01_01410.

[Reaction sequence 2]
1. D-Glucose 1-phosphate <=> dTDP-glucose. dTTP + D-Glucose 1-phosphate <=> Diphosphate + dTDP-glucose (R02328, EC 2.7.7.24). Catalysed by glucose-1-phosphate thymidylyltransferase: A3L01_10280; UDP-N-acetylglucosamine diphosphorylase / glucose-1-phosphate thymidylyltransferase / UDP-N-acetylgalactosamine diphosphorylase / glucosamine-1-phosphate N-acetyltransferase / galactosamine-1-phosphate N-acetyltransferase: A3L01_02500.
2. dTDP-glucose <=> dTDP-4-oxo-6-deoxy-D-glucose. dTDP-glucose <=> dTDP-4-oxo-6-deoxy-D-glucose + H2O (R06513, EC 4.2.1.46). Catalysed by dTDP-glucose 4,6-dehydratase: A3L01_10275.
3. dTDP-4-oxo-6-deoxy-D-glucose <=> dTDP-4-dehydro-beta-L-rhamnose (R06514, EC 5.1.3.13). Catalysed by dTDP-4-dehydrorhamnose 3,5-epimerase: A3L01_10270.
4. dTDP-4-dehydro-beta-L-rhamnose <=> dTDP-L-rhamnose. dTDP-L-rhamnose + NADP+ <=> dTDP-4-dehydro-beta-L-rhamnose + NADPH + H+ (R02777, EC 1.1.1.133). Catalysed by dTDP-4-dehydrorhamnose reductase: A3L01_10265.

[Reaction sequence 3]
1. Dimethylallyl diphosphate + Isopentenyl diphosphate <=> Geranyl diphosphate. Dimethylallyl diphosphate + Isopentenyl diphosphate <=> Diphosphate + Geranyl diphosphate (R01658, EC 2.5.1.1). Catalysed by geranylgeranyl diphosphate synthase, type I: A3L01_01425.
2. Geranyl diphosphate + Isopentenyl diphosphate <=> trans,trans-Farnesyl diphosphate. Geranyl diphosphate + Isopentenyl diphosphate <=> Diphosphate + trans,trans-Farnesyl diphosphate (R02003, EC 2.5.1.10). Catalysed by geranylgeranyl diphosphate synthase, type I: A3L01_01425.
3. trans,trans-Farnesyl diphosphate + Isopentenyl diphosphate <=> Geranylgeranyl diphosphate. trans,trans-Farnesyl diphosphate + Isopentenyl diphosphate <=> Diphosphate + Geranylgeranyl diphosphate (R02061, EC 2.5.1.29). Catalysed by geranylgeranyl diphosphate synthase, type I: A3L01_01425.

[Reaction sequence 4 (genes listed for only part of it)]
1. 5-Phospho-alpha-D-ribose 1-diphosphate <=> 1-(5-Phospho-D-ribosyl)-ATP. 1-(5-Phospho-D-ribosyl)-ATP + Diphosphate <=> ATP + 5-Phospho-alpha-D-ribose 1-diphosphate (R01071, EC 2.4.2.17). Catalysed by ATP phosphoribosyltransferase: A3L01_05085; ATP phosphoribosyltransferase regulatory subunit: A3L01_05080.
2. 1-(5-Phospho-D-ribosyl)-ATP <=> Phosphoribosyl-AMP. 1-(5-Phospho-D-ribosyl)-ATP + H2O <=> Phosphoribosyl-AMP + Diphosphate (R04035, EC 3.6.1.31). Catalysed by phosphoribosyl-AMP cyclohydrolase / phosphoribosyl-ATP pyrophosphohydrolase: A3L01_05115.
3. Phosphoribosyl-AMP <=> 5-(5-Phospho-D-ribosylaminoformimino)-1-(5-phosphoribosyl)-imidazole-4-carboxamide. Phosphoribosyl-AMP + H2O <=> 5-(5-Phospho-D-ribosylaminoformimino)-1-(5-phosphoribosyl)-imidazole-4-carboxamide (R04037, EC 3.5.4.19). Catalysed by phosphoribosyl-AMP cyclohydrolase / phosphoribosyl-ATP pyrophosphohydrolase: A3L01_05115.
4. 5-(5-Phospho-D-ribosylaminoformimino)-1-(5-phosphoribosyl)-imidazole-4-carboxamide <=> N-(5'-Phospho-D-1'-ribulosylformimino)-5-amino-1-(5''-phospho-D-ribosyl)-4-imidazolecarboxamide (R04640, EC 5.3.1.16). Catalysed by phosphoribosylformimino-5-aminoimidazole carboxamide ribotide isomerase: A3L01_05105.
5. N-(5'-Phospho-D-1'-ribulosylformimino)-5-amino-1-(5''-phospho-D-ribosyl)-4-imidazolecarboxamide <=> D-erythro-1-(Imidazol-4-yl)glycerol 3-phosphate. N-(5'-Phospho-D-1'-ribulosylformimino)-5-amino-1-(5''-phospho-D-ribosyl)-4-imidazolecarboxamide + L-Glutamine <=> D-erythro-1-(Imidazol-4-yl)glycerol 3-phosphate + 1-(5'-Phosphoribosyl)-5-amino-4-imidazolecarboxamide + L-Glutamate (R04558, EC 4.3.2.10). Catalysed by imidazole glycerol-phosphate synthase subunit HisF: A3L01_05110; imidazole glycerol-phosphate synthase subunit HisH: A3L01_05100.
6. D-erythro-1-(Imidazol-4-yl)glycerol 3-phosphate <=> 3-(Imidazol-4-yl)-2-oxopropyl phosphate. D-erythro-1-(Imidazol-4-yl)glycerol 3-phosphate <=> 3-(Imidazol-4-yl)-2-oxopropyl phosphate + H2O (R03457, EC 4.2.1.19). Catalysed by imidazoleglycerol-phosphate dehydratase: A3L01_05095.
7. 3-(Imidazol-4-yl)-2-oxopropyl phosphate <=> L-Histidinol phosphate. L-Histidinol phosphate + 2-Oxoglutarate <=> 3-(Imidazol-4-yl)-2-oxopropyl phosphate + L-Glutamate (R03243, EC 2.6.1.9). Catalysed by histidinol-phosphate aminotransferase: A3L01_04165, A3L01_05120.
8. L-Histidinol phosphate <=> L-Histidinol. Reaction R03013. No gene is listed for this step.
9. L-Histidinol <=> L-Histidinal. L-Histidinol + NAD+ <=> L-Histidinal + NADH + H+ (R03012, EC 1.1.1.23). Catalysed by histidinol dehydrogenase: A3L01_05090.
10. L-Histidinal <=> L-Histidine. L-Histidinal + H2O + NAD+ <=> L-Histidine + NADH + H+ (R01163, EC 1.1.1.23). Catalysed by histidinol dehydrogenase: A3L01_05090.

[Further reactions]
  Pyruvate <=> (S)-2-Acetolactate. (S)-2-Acetolactate + CO2 <=> 2 Pyruvate (R00226, EC 2.2.1.6). Catalysed by acetolactate synthase I/III small subunit: A3L01_07120.
  2-Oxobutanoate <=> (S)-2-Aceto-2-hydroxybutanoate. Pyruvate + 2-Oxobutanoate <=> (S)-2-Aceto-2-hydroxybutanoate + CO2 (R08648, EC 2.2.1.6). Catalysed by acetolactate synthase I/III small subunit: A3L01_07120.
  L-Glutamate <=> L-Glutamyl-tRNA(Glu). tRNA(Glu) + L-Glutamate + ATP <=> L-Glutamyl-tRNA(Glu) + Diphosphate + AMP (R05578, EC 6.1.1.17). Catalysed by glutamyl-tRNA synthetase: gltX (A3L01_02120).
  D-Ribulose 1,5-bisphosphate <=> 2-Phosphoglycolate + 3-Phospho-D-glycerate. D-Ribulose 1,5-bisphosphate + Oxygen <=> 3-Phospho-D-glycerate + 2-Phosphoglycolate (R03140, EC 4.1.1.39). Catalysed by ribulose-bisphosphate carboxylase large chain: A3L01_06790.
  2-Phosphoglycolate <=> Glycolate. 2-Phosphoglycolate + H2O <=> Glycolate + Orthophosphate (R01334, EC 3.1.3.18). Catalysed by phosphoglycolate phosphatase: A3L01_02425.
  Glyoxylate + L-Glutamate <=> 2-Oxoglutarate + Glycine. Glycine + 2-Oxoglutarate <=> Glyoxylate + L-Glutamate (R00372, EC 2.6.1.-). Catalysed by 2-aminoadipate transaminase: A3L01_07275.
  Glycine <=> L-Serine. 5,10-Methylenetetrahydrofolate + Glycine + H2O <=> Tetrahydrofolate + L-Serine (R00945, EC 2.1.2.1). Catalysed by glycine hydroxymethyltransferase: A3L01_04865.
  Hydroxypyruvate <=> D-Glycerate. D-Glycerate + NAD+ <=> Hydroxypyruvate + NADH + H+ (R01388, EC 1.1.1.26). Catalysed by glyoxylate reductase: A3L01_03565, A3L01_05430.
  Glycine <=> Ammonia. Glycine + Tetrahydrofolate + NAD+ <=> 5,10-Methylenetetrahydrofolate + Ammonia + CO2 + NADH + H+ (R01221, EC 1.4.1.27). Catalysed by glycine cleavage system P protein (glycine dehydrogenase) subunit 1: A3L01_02000; glycine cleavage system P protein (glycine dehydrogenase) subunit 2: A3L01_01995; glycine cleavage system T protein (aminomethyltransferase): A3L01_08305; glycine cleavage system H protein: A3L01_07075.
  FMN <=> FAD. ATP + FMN <=> Diphosphate + FAD (R00161, EC 2.7.7.2). Catalysed by FAD synthetase: A3L01_06895.
  4-Hydroxy-3-polyprenylbenzoate <=> 2-Polyprenylphenol. 2-Polyprenylphenol + CO2 <=> 4-Hydroxy-3-polyprenylbenzoate (R04985, EC 4.1.1.98). Catalysed by flavin prenyltransferase: A3L01_04060.
  D-Fructose 6-phosphate <=> D-Mannose 6-phosphate. D-Mannose 6-phosphate <=> D-Fructose 6-phosphate (R00772, EC 5.3.1.8). Catalysed by mannose-1-phosphate guanylyltransferase / mannose-6-phosphate isomerase: cpsB (A3L01_01805).
  D-Mannose 6-phosphate <=> D-Mannose 1-phosphate (R01818, EC 5.4.2.8). Catalysed by phosphomannomutase / phosphoglucomutase: A3L01_01815.
  D-Mannose 1-phosphate <=> GDP-mannose. GTP + D-Mannose 1-phosphate <=> Diphosphate + GDP-mannose (R00885, EC 2.7.7.13). Catalysed by mannose-1-phosphate guanylyltransferase: A3L01_02105, A3L01_04050; mannose-1-phosphate guanylyltransferase / mannose-6-phosphate isomerase: cpsB.
  Indoleglycerol phosphate <=> Indole. Indoleglycerol phosphate <=> Indole + D-Glyceraldehyde 3-phosphate (R02340, EC 4.2.1.20). Catalysed by tryptophan synthase beta chain: A3L01_01485.
  L-Methionine <=> S-Adenosyl-L-methionine. Orthophosphate + Diphosphate + S-Adenosyl-L-methionine <=> ATP + L-Methionine + H2O (R00177, EC 2.5.1.6). Catalysed by S-adenosylmethionine synthetase: A3L01_03520.
  L-Aspartate 4-semialdehyde <=> (2S,4S)-4-Hydroxy-2,3,4,5-tetrahydrodipicolinate. L-Aspartate 4-semialdehyde + Pyruvate <=> (2S,4S)-4-Hydroxy-2,3,4,5-tetrahydrodipicolinate + H2O (R10147, EC 4.3.3.7). Catalysed by 4-hydroxy-tetrahydrodipicolinate synthase: A3L01_03260.
  ADP-glucose <=> Amylose. ADP-glucose + Amylose <=> ADP + Amylose (R02421, EC 2.4.1.242). Catalysed by glycogen synthase: A3L01_10095.
  Amylose <=> Starch (R02110, EC 2.4.1.18). Catalysed by 1,4-alpha-glucan branching enzyme: A3L01_01515.
  Ammonia <=> L-Glutamine. ATP + L-Glutamate + Ammonia <=> ADP + Orthophosphate + L-Glutamine (R00253, EC 6.3.1.2). Catalysed by glutamine synthetase: A3L01_09950.
  Carbamoyl phosphate <=> L-Citrulline. Carbamoyl phosphate + L-Ornithine <=> Orthophosphate + L-Citrulline (R01398, EC 2.1.3.3). Catalysed by ornithine carbamoyltransferase: A3L01_02880.
  Indoleglycerol phosphate <=> L-Tryptophan. L-Serine + Indoleglycerol phosphate <=> L-Tryptophan + D-Glyceraldehyde 3-phosphate + H2O (R02722, EC 4.2.1.20). Catalysed by tryptophan synthase beta chain: A3L01_01485.
  3-Methyl-2-oxobutanoic acid <=> 2-Dehydropantoate. 5,10-Methylenetetrahydrofolate + 3-Methyl-2-oxobutanoic acid + H2O <=> Tetrahydrofolate + 2-Dehydropantoate (R01226, EC 2.1.2.11). Catalysed by 3-methyl-2-oxobutanoate hydroxymethyltransferase: A3L01_04375.
  2-Dehydropantoate <=> (R)-Pantoate. (R)-Pantoate + NADP+ <=> 2-Dehydropantoate + NADPH + H+ (R02472, EC 1.1.1.169). Catalysed by 2-dehydropantoate 2-reductase: A3L01_08125.
  L-Aspartate <=> beta-Alanine. L-Aspartate <=> beta-Alanine + CO2 (R00489, EC 4.1.1.11). Catalysed by tyrosine decarboxylase / aspartate 1-decarboxylase: A3L01_09510.
  L-Aspartate 4-semialdehyde <=> L-Homoserine. L-Homoserine + NAD+ <=> L-Aspartate 4-semialdehyde + NADH + H+ (R01773, EC 1.1.1.3). Catalysed by homoserine dehydrogenase: A3L01_00835.
  L-Aspartate 4-semialdehyde <=> L-Homoserine. L-Homoserine + NADP+ <=> L-Aspartate 4-semialdehyde + NADPH + H+ (R01775, EC 1.1.1.3). Catalysed by homoserine dehydrogenase: A3L01_00835.
  O-Phospho-L-homoserine <=> L-Threonine. O-Phospho-L-homoserine + H2O <=> L-Threonine + Orthophosphate (R01466, EC 4.2.3.1). Catalysed by threonine synthase: A3L01_01365, A3L01_01560, A3L01_07875.
  Phenylpyruvate <=> L-Phenylalanine. L-Phenylalanine + 2-Oxoglutarate <=> Phenylpyruvate + L-Glutamate (R00694, EC 2.6.1.1, 2.6.1.9). Catalysed by aspartate aminotransferase: A3L01_06925; histidinol-phosphate aminotransferase: A3L01_04165, A3L01_05120.
  cis-beta-D-Glucosyl-2-hydroxycinnamate <=> cis-2-Hydroxycinnamate. cis-beta-D-Glucosyl-2-hydroxycinnamate + H2O <=> cis-2-Hydroxycinnamate + D-Glucose (R04998, EC 3.2.1.21). Catalysed by beta-glucosidase: A3L01_07405.
  Malonyl-CoA <=> Dodecanoyl-[acyl-carrier protein]. Malonyl-CoA + Acetyl-CoA <=> Dodecanoyl-[acyl-carrier protein] (R11671). Catalysed by 3-oxoacyl-[acyl-carrier protein] reductase: A3L01_03065, A3L01_04275.
  L-Aspartate <=> Oxaloacetate. L-Aspartate + 2-Oxoglutarate <=> Oxaloacetate + L-Glutamate (R00355, EC 2.6.1.1). Catalysed by aspartate aminotransferase: A3L01_06925.
  Glycerone phosphate <=> sn-Glycerol 1-phosphate. sn-Glycerol 1-phosphate + NAD+ <=> Glycerone phosphate + NADH + H+ (R05679, EC 1.1.1.261). Catalysed by glycerol-1-phosphate dehydrogenase [NAD(P)+]: egsA (A3L01_05960).
  sn-Glycerol 1-phosphate <=> 3-(O-Geranylgeranyl)-sn-glycerol 1-phosphate. Geranylgeranyl diphosphate + sn-Glycerol 1-phosphate <=> Diphosphate + 3-(O-Geranylgeranyl)-sn-glycerol 1-phosphate (R04158, EC 2.5.1.41). Catalysed by phosphoglycerol geranylgeranyltransferase: A3L01_06055.
  3-(O-Geranylgeranyl)-sn-glycerol 1-phosphate <=> 2,3-Bis-(O-geranylgeranyl)-sn-glycerol 1-phosphate. Geranylgeranyl diphosphate + 3-(O-Geranylgeranyl)-sn-glycerol 1-phosphate <=> Diphosphate + 2,3-Bis-(O-geranylgeranyl)-sn-glycerol 1-phosphate (R04520, EC 2.5.1.42). Catalysed by geranylgeranylglycerol-phosphate geranylgeranyltransferase: ubiA (A3L01_00495), A3L01_07425.
  2,3-Bis-(O-geranylgeranyl)-sn-glycerol 1-phosphate <=> CDP-2,3-bis-(O-geranylgeranyl)-sn-glycerol. CTP + 2,3-Bis-(O-geranylgeranyl)-sn-glycerol 1-phosphate <=> Diphosphate + CDP-2,3-bis-(O-geranylgeranyl)-sn-glycerol (R08966, EC 2.7.7.67). Catalysed by CDP-2,3-bis-(O-geranylgeranyl)-sn-glycerol synthase: A3L01_08940.
  2,3-Bis-(O-geranylgeranyl)-sn-glycerol 1-phosphate <=> 2,3-Bis-(O-phytanyl)-sn-glycerol 1-phosphate. 2,3-Bis-(O-phytanyl)-sn-glycerol 1-phosphate + 8 NAD+ <=> 2,3-Bis-(O-geranylgeranyl)-sn-glycerol 1-phosphate + 8 NADH + 8 H+ (R10325, EC 1.3.1.101). Catalysed by digeranylgeranylglycerophospholipid reductase: A3L01_02245.
  2,3-Bis-(O-geranylgeranyl)-sn-glycerol 1-phosphate <=> 2,3-Bis-(O-phytanyl)-sn-glycerol 1-phosphate. 2,3-Bis-(O-phytanyl)-sn-glycerol 1-phosphate + 8 NADP+ <=> 2,3-Bis-(O-geranylgeranyl)-sn-glycerol 1-phosphate + 8 NADPH + 8 H+ (R10326, EC 1.3.1.101). Catalysed by digeranylgeranylglycerophospholipid reductase: A3L01_02245.
  2,3-Bis-(O-geranylgeranyl)-sn-glycerol 1-phosphate <=> 2,3-Bis-(O-phytanyl)-sn-glycerol 1-phosphate. 2,3-Bis-(O-phytanyl)-sn-glycerol 1-phosphate + Acceptor <=> 2,3-Bis-(O-geranylgeranyl)-sn-glycerol 1-phosphate + Reduced acceptor (R10331, EC 1.3.7.11). Catalysed by digeranylgeranylglycerophospholipid reductase: A3L01_02245.
  Glycerone phosphate <=> sn-Glycerol 1-phosphate. sn-Glycerol 1-phosphate + NADP+ <=> Glycerone phosphate + NADPH + H+ (R05680, EC 1.1.1.261). Catalysed by glycerol-1-phosphate dehydrogenase [NAD(P)+]: egsA.
  Pyruvate <=> Phosphoenolpyruvate. ATP + Pyruvate + H2O <=> AMP + Phosphoenolpyruvate + Orthophosphate (R00199, EC 2.7.9.2). Catalysed by pyruvate, water dikinase: A3L01_01595.
  Pyruvate <=> Phosphoenolpyruvate. ATP + Pyruvate <=> ADP + Phosphoenolpyruvate (R00200, EC 2.7.1.40). Catalysed by pyruvate kinase: A3L01_04725.
  Pyruvate <=> Acetyl-CoA. 2 Reduced ferredoxin + Acetyl-CoA + CO2 + 2 H+ <=> 2 Oxidized ferredoxin + Pyruvate + CoA (R01196, EC 1.2.7.1, 1.2.7.11). Catalysed by pyruvate ferredoxin oxidoreductase alpha subunit: porA (A3L01_08205); pyruvate ferredoxin oxidoreductase beta subunit: A3L01_08210; pyruvate ferredoxin oxidoreductase delta subunit: porD (A3L01_08200); 2-oxoglutarate/2-oxoacid ferredoxin oxidoreductase subunit alpha: A3L01_03645, A3L01_03660; 2-oxoglutarate/2-oxoacid ferredoxin oxidoreductase subunit beta: A3L01_03640, A3L01_03655; 2-oxoisovalerate/pyruvate ferredoxin oxidoreductase gamma subunit: A3L01_08180.
  Oxaloacetate <=> Phosphoenolpyruvate. GTP + Oxaloacetate <=> GDP + Phosphoenolpyruvate + CO2 (R00431, EC 4.1.1.32). Catalysed by phosphoenolpyruvate carboxykinase (GTP): A3L01_02110.
  Oxaloacetate <=> Phosphoenolpyruvate. ITP + Oxaloacetate <=> IDP + Phosphoenolpyruvate + CO2 (R00726, EC 4.1.1.32). Catalysed by phosphoenolpyruvate carboxykinase (GTP): A3L01_02110.
  4-Coumarate <=> 4-Hydroxystyrene. 4-Coumarate <=> 4-Hydroxystyrene + CO2 (R02952, EC 4.1.1.102). Catalysed by flavin prenyltransferase: A3L01_04060.
  L-Tyrosine <=> 3-(4-Hydroxyphenyl)pyruvate. L-Tyrosine + 2-Oxoglutarate <=> 3-(4-Hydroxyphenyl)pyruvate + L-Glutamate (R00734, EC 2.6.1.1, 2.6.1.9). Catalysed by aspartate aminotransferase: A3L01_06925; histidinol-phosphate aminotransferase: A3L01_04165, A3L01_05120.
  L-Tyrosine <=> Tyramine. L-Tyrosine <=> Tyramine + CO2 (R00736, EC 4.1.1.25). Catalysed by tyrosine decarboxylase / aspartate 1-decarboxylase: A3L01_09510.
  L-Valine <=> 3-Methyl-2-oxobutanoic acid. L-Valine + Pyruvate <=> 3-Methyl-2-oxobutanoic acid + L-Alanine (R01215, EC 2.6.1.66). Catalysed by alanine-synthesizing transaminase: A3L01_01895.
  2-Oxoglutarate <=> Succinyl-CoA. 2 Reduced ferredoxin + Succinyl-CoA + CO2 + 2 H+ <=> 2 Oxidized ferredoxin + 2-Oxoglutarate + CoA (R01197, EC 1.2.7.11, 1.2.7.3). Catalysed by 2-oxoglutarate/2-oxoacid ferredoxin oxidoreductase subunit alpha: A3L01_03645, A3L01_03660; 2-oxoglutarate/2-oxoacid ferredoxin oxidoreductase subunit beta: A3L01_03640, A3L01_03655; 2-oxoglutarate ferredoxin oxidoreductase subunit delta: A3L01_03665; 2-oxoglutarate ferredoxin oxidoreductase subunit gamma: A3L01_03635, A3L01_03650.
  L-Glutamate <=> 2-Oxoglutarate. 2 L-Glutamate + NADP+ <=> L-Glutamine + 2-Oxoglutarate + NADPH + H+ (R00114, EC 1.4.1.13). Catalysed by glutamate synthase (NADPH) small chain: A3L01_07060, A3L01_07575, A3L01_08225.
  3-Phospho-D-glycerate <=> 3-Phospho-D-glyceroyl phosphate. ATP + 3-Phospho-D-glycerate <=> ADP + 3-Phospho-D-glyceroyl phosphate (R01512, EC 2.7.2.3). Catalysed by phosphoglycerate kinase: A3L01_05730.
  3-Phospho-D-glycerate <=> 3-Phosphonooxypyruvate. 3-Phospho-D-glycerate + NAD+ <=> 3-Phosphonooxypyruvate + NADH + H+ (R01513, EC 1.1.1.95). Catalysed by D-3-phosphoglycerate dehydrogenase / 2-oxoglutarate reductase: A3L01_08115.
  L-Serine <=> O-Phospho-L-serine. O-Phospho-L-serine + H2O <=> L-Serine + Orthophosphate (R00582, EC 3.1.3.3). Catalysed by phosphoserine phosphatase: A3L01_06530.
  D-Glycerate <=> 2-Phospho-D-glycerate. D-Glycerate + ATP <=> 2-Phospho-D-glycerate + ADP (R08572, EC 2.7.1.165). Catalysed by glycerate 2-kinase: A3L01_06670.
  2-Phospho-D-glycerate <=> Phosphoenolpyruvate. 2-Phospho-D-glycerate <=> Phosphoenolpyruvate + H2O (R00658, EC 4.2.1.11). Catalysed by enolase 1/2/3: A3L01_01255, eno (A3L01_08880).
  2-Phospho-D-glycerate <=> 3-Phospho-D-glycerate (R01518, EC 5.4.2.12). Catalysed by 2,3-bisphosphoglycerate-independent phosphoglycerate mutase: A3L01_02910.
  Ammonia <=> Carbamoyl phosphate. ATP + Ammonia + HCO3- <=> ADP + Carbamoyl phosphate + H2O (R00150, EC 2.7.2.2). Catalysed by carbamate kinase: A3L01_08365.
  Ammonia <=> L-Glutamine. L-Glutamine + H2O <=> L-Glutamate + Ammonia (R00256, EC 3.5.1.2). Catalysed by phosphoribosylformylglycinamidine synthase subunit PurQ / glutaminase: A3L01_00120.
  ATP + Glycerol <=> ADP + sn-Glycerol 3-phosphate (R00847, EC 2.7.1.30). Catalysed by glycerol kinase: A3L01_08330.
  ADP <=> ATP. ATP + H2O <=> ADP + Orthophosphate (R00086, EC 3.6.1.15). Catalysed by nucleoside-triphosphatase: A3L01_05345.
  ADP <=> ATP. ATP + NDP <=> ADP + Nucleoside triphosphate (R00331, EC 2.7.4.6). Catalysed by nucleoside-diphosphate kinase: A3L01_05455.
  S-Adenosylmethioninamine + Putrescine <=> Spermidine. S-Adenosylmethioninamine + Putrescine <=> 5'-Methylthioadenosine + Spermidine (R01920, EC 2.5.1.16). Catalysed by spermidine synthase: A3L01_07140.
  sn-Glycerol 3-phosphate <=> Glycerone phosphate. sn-Glycerol 3-phosphate + FAD <=> Glycerone phosphate + FADH2 (R00848, EC 1.1.5.3). Catalysed by glycerol-3-phosphate dehydrogenase: A3L01_08340.
  D-Fructose 1,6-bisphosphate <=> Glycerone phosphate + D-Glyceraldehyde 3-phosphate (R01068, EC 4.1.2.13). Catalysed by fructose 1,6-bisphosphate aldolase/phosphatase: A3L01_08325; fructose-bisphosphate aldolase, class I: A3L01_05160.
  D-Glyceraldehyde 3-phosphate <=> Glycerone phosphate (R01015, EC 5.3.1.1). Catalysed by triosephosphate isomerase (TIM): A3L01_09020.
  D-Glyceraldehyde 3-phosphate <=> 3-Phospho-D-glyceroyl phosphate. D-Glyceraldehyde 3-phosphate + Orthophosphate + NAD+ <=> 3-Phospho-D-glyceroyl phosphate + NADH + H+ (R01061, EC 1.2.1.59). Catalysed by glyceraldehyde-3-phosphate dehydrogenase (NAD(P)+) (phosphorylating): A3L01_03935.
  D-Glyceraldehyde 3-phosphate <=> 3-Phospho-D-glyceroyl phosphate. D-Glyceraldehyde 3-phosphate + Orthophosphate + NADP+ <=> 3-Phospho-D-glyceroyl phosphate + NADPH + H+ (R01063, EC 1.2.1.59). Catalysed by glyceraldehyde-3-phosphate dehydrogenase (NAD(P)+) (phosphorylating): A3L01_03935.
  D-Ribose 5-phosphate <=> 5-Phospho-alpha-D-ribose 1-diphosphate. ATP + D-Ribose 5-phosphate <=> AMP + 5-Phospho-alpha-D-ribose 1-diphosphate (R01049, EC 2.7.6.1). Catalysed by ribose-phosphate pyrophosphokinase: A3L01_07745.
  D-Ribose 5-phosphate <=> D-Ribulose 5-phosphate (R01056, EC 5.3.1.6). Catalysed by ribose 5-phosphate isomerase A: A3L01_01570.
  D-Fructose 6-phosphate <=> D-Fructose 1,6-bisphosphate. D-Fructose 1,6-bisphosphate + H2O <=> D-Fructose 6-phosphate + Orthophosphate (R00762, EC 3.1.3.11). Catalysed by fructose 1,6-bisphosphate aldolase/phosphatase: A3L01_08325.
  D-Fructose 6-phosphate <=> D-Fructose 1,6-bisphosphate. ADP + D-Fructose 6-phosphate <=> AMP + D-Fructose 1,6-bisphosphate (R05805, EC 2.7.1.146). Catalysed by ADP-dependent phosphofructokinase/glucokinase: A3L01_01790, A3L01_05875.
  L-2-Aminoadipate <=> 2-Oxoadipate. L-2-Aminoadipate + 2-Oxoglutarate <=> 2-Oxoadipate + L-Glutamate (R01939, EC 2.6.1.39). Catalysed by 2-aminoadipate transaminase: A3L01_07275.
  Indole <=> L-Tryptophan. L-Serine + Indole <=> L-Tryptophan + H2O (R00674, EC 4.2.1.20). Catalysed by tryptophan synthase beta chain: A3L01_01485.
  S-Adenosyl-L-methionine <=> S-Adenosylmethioninamine. S-Adenosyl-L-methionine + H+ <=> S-Adenosylmethioninamine + CO2 (R00178, EC 4.1.1.50). Catalysed by S-adenosylmethionine decarboxylase: A3L01_09795.
  L-Arginine <=> Agmatine. L-Arginine <=> Agmatine + CO2 (R00566, EC 4.1.1.19). Catalysed by arginine decarboxylase: A3L01_07130.
  Agmatine <=> Putrescine. Agmatine + H2O <=> Putrescine + Urea (R01157, EC 3.5.3.11). Catalysed by agmatinase: A3L01_02365, A3L01_02835.
  (S)-Malate <=> Fumarate. (S)-Malate <=> Fumarate + H2O (R01082, EC 4.2.1.2). Catalysed by fumarate hydratase subunit alpha: A3L01_08105; fumarate hydratase subunit beta: A3L01_08100.
  D-Glucose 1-phosphate <=> alpha-D-Glucose 6-phosphate (R00959, EC 5.4.2.2). Catalysed by phosphomannomutase / phosphoglucomutase: A3L01_01815.
  alpha-D-Glucose 6-phosphate <=> beta-D-Glucose 6-phosphate (R02739, EC 5.3.1.9). Catalysed by glucose-6-phosphate isomerase, archaeal: A3L01_01785.
  alpha-D-Glucose 6-phosphate <=> beta-D-Fructose 6-phosphate (R02740, EC 5.3.1.9). Catalysed by glucose-6-phosphate isomerase, archaeal: A3L01_01785.
  alpha-D-Glucose 6-phosphate <=> D-Fructose 6-phosphate (R13199, EC 5.3.1.9). Catalysed by glucose-6-phosphate isomerase, archaeal: A3L01_01785.
  D-Glucose 1-phosphate <=> D-Glucose 6-phosphate (R08639, EC 5.4.2.2). Catalysed by phosphomannomutase / phosphoglucomutase: A3L01_01815.
  D-Glucose 6-phosphate <=> D-Fructose 6-phosphate (R00771, EC 5.3.1.9). Catalysed by glucose-6-phosphate isomerase, archaeal: A3L01_01785.
  D-Glucose 6-phosphate <=> 1D-myo-Inositol 3-phosphate (R07324, EC 5.5.1.4). Catalysed by myo-inositol-1-phosphate synthase: A3L01_06875.
  1D-myo-Inositol 3-phosphate <=> myo-Inositol. 1D-myo-Inositol 3-phosphate + H2O <=> myo-Inositol + Orthophosphate (R01187, EC 3.1.3.25). Catalysed by myo-inositol-1(or 4)-monophosphatase: A3L01_05950.
  Starch <=> D-Glucose 1-phosphate. Starch + Orthophosphate <=> Amylose + D-Glucose 1-phosphate (R02111, EC 2.4.1.1). Catalysed by glycogen phosphorylase: A3L01_02115; 4-alpha-glucanotransferase: A3L01_09540.
  Starch <=> Maltose + Dextrin. Starch <=> Dextrin + Maltose (R02112, EC 3.2.1.1, 3.2.1.133). Catalysed by alpha-amylase: A3L01_09160; cyclomaltodextrinase / maltogenic alpha-amylase / neopullulanase: A3L01_10085.
  Maltodextrin <=> Maltose. Maltodextrin + H2O <=> Maltose (R11262, EC 3.2.1.1, 3.2.1.133). Catalysed by alpha-amylase: A3L01_09160; cyclomaltodextrinase / maltogenic alpha-amylase / neopullulanase: A3L01_10085.
  AMP <=> ADP. ATP + AMP <=> 2 ADP (R00127, EC 2.7.4.3). Catalysed by adenylate kinase: A3L01_01155, A3L01_01545, A3L01_04700; adenylate kinase: A3L01_03530.
  IMP <=> Xanthosine 5'-phosphate. IMP + NAD+ + H2O <=> Xanthosine 5'-phosphate + NADH + H+ (R01130, EC 1.1.1.205). Catalysed by IMP dehydrogenase: A3L01_00035.
  Xanthosine 5'-phosphate <=> Xanthosine. Xanthosine 5'-phosphate + H2O <=> Xanthosine + Orthophosphate (R02719, EC 3.1.3.5). Catalysed by 5'/3'-nucleotidase: A3L01_03675.
  L-Asparagine <=> L-Aspartate. L-Asparagine + H2O <=> L-Aspartate + Ammonia (R00485, EC 3.5.1.1). Catalysed by L-asparaginase: A3L01_00695; L-asparaginase / beta-aspartyl-peptidase: A3L01_07675.
  Sulfate <=> Adenylyl sulfate. ATP + Sulfate <=> Diphosphate + Adenylyl sulfate (R00529, EC 2.7.7.4). Catalysed by sulfate adenylyltransferase: A3L01_09435.
  L-Asparagine <=> L-Aspartate. ATP + L-Aspartate + L-Glutamine + H2O <=> AMP + Diphosphate + L-Asparagine + L-Glutamate (R00578, EC 6.3.5.4). Catalysed by asparagine synthase (glutamine-hydrolysing): A3L01_06170.
  N-Acetylornithine <=> L-Ornithine. N-Acetylornithine + H2O <=> Acetate + L-Ornithine (R00669, EC 3.5.1.16). Catalysed by acetylornithine deacetylase: A3L01_05370.
  5-Phosphoribosylamine <=> 5-Phospho-alpha-D-ribose 1-diphosphate. 5-Phosphoribosylamine + Diphosphate + L-Glutamate <=> L-Glutamine + 5-Phospho-alpha-D-ribose 1-diphosphate + H2O (R01072, EC 2.4.2.14). Catalysed by amidophosphoribosyltransferase: A3L01_00080.
  beta-D-Glucose <=> beta-D-Glucose 6-phosphate. beta-D-Glucose + ADP <=> beta-D-Glucose 6-phosphate + AMP (R09086, EC 2.7.1.147). Catalysed by ADP-dependent phosphofructokinase/glucokinase: A3L01_01790, A3L01_05875.
  Prunasin <=> Mandelonitrile. Prunasin + H2O <=> Mandelonitrile + D-Glucose (R02558, EC 3.2.1.21). Catalysed by beta-glucosidase: A3L01_07405.
  Prunasin <=> Amygdalin. Prunasin + D-Glucose <=> Amygdalin + H2O (R02985, EC 3.2.1.21). Catalysed by beta-glucosidase: A3L01_07405.
  5-Phosphoribosylamine <=> 5'-Phosphoribosylglycinamide. ATP + 5-Phosphoribosylamine + Glycine <=> ADP + Orthophosphate + 5'-Phosphoribosylglycinamide (R04144, EC 6.3.4.13). Catalysed by phosphoribosylamine---glycine ligase: A3L01_00105.
  5'-Phosphoribosyl-N-formylglycinamide <=> 2-(Formamido)-N1-(5'-phosphoribosyl)acetamidine. ATP + 5'-Phosphoribosyl-N-formylglycinamide + L-Glutamine + H2O <=> ADP + Orthophosphate + 2-(Formamido)-N1-(5'-phosphoribosyl)acetamidine + L-Glutamate (R04463, EC 6.3.5.3). Catalysed by phosphoribosylformylglycinamidine synthase subunit PurS: A3L01_00115; phosphoribosylformylglycinamidine synthase subunit PurQ / glutaminase: A3L01_00120; phosphoribosylformylglycinamidine synthase subunit PurL: A3L01_00125.
  2-(Formamido)-N1-(5'-phosphoribosyl)acetamidine <=> Aminoimidazole ribotide. ATP + 2-(Formamido)-N1-(5'-phosphoribosyl)acetamidine <=> ADP + Orthophosphate + Aminoimidazole ribotide (R04208, EC 6.3.3.1). Catalysed by phosphoribosylformylglycinamidine cyclo-ligase: A3L01_00090.
  5-Carboxyamino-1-(5-phospho-D-ribosyl)imidazole <=> 1-(5-Phospho-D-ribosyl)-5-amino-4-imidazolecarboxylate (R07405, EC 5.4.99.18). Catalysed by 5-(carboxyamino)imidazole ribonucleotide mutase: A3L01_00100.
  1-(5-Phospho-D-ribosyl)-5-amino-4-imidazolecarboxylate <=> 1-(5'-Phosphoribosyl)-5-amino-4-(N-succinocarboxamide)-imidazole. ATP + 1-(5-Phospho-D-ribosyl)-5-amino-4-imidazolecarboxylate + L-Aspartate <=> ADP + Orthophosphate + 1-(5'-Phosphoribosyl)-5-amino-4-(N-succinocarboxamide)-imidazole (R04591, EC 6.3.2.6). Catalysed by phosphoribosylaminoimidazole-succinocarboxamide synthase: A3L01_00085.
  1-(5'-Phosphoribosyl)-5-amino-4-(N-succinocarboxamide)-imidazole <=> 1-(5'-Phosphoribosyl)-5-amino-4-imidazolecarboxamide. 1-(5'-Phosphoribosyl)-5-amino-4-(N-succinocarboxamide)-imidazole <=> Fumarate + 1-(5'-Phosphoribosyl)-5-amino-4-imidazolecarboxamide (R04559, EC 4.3.2.2). Catalysed by adenylosuccinate lyase: A3L01_05325.
  1-(5'-Phosphoribosyl)-5-amino-4-imidazolecarboxamide <=> 1-(5'-Phosphoribosyl)-5-formamido-4-imidazolecarboxamide. Formate + ATP + 1-(5'-Phosphoribosyl)-5-amino-4-imidazolecarboxamide <=> ADP + Orthophosphate + 1-(5'-Phosphoribosyl)-5-formamido-4-imidazolecarboxamide (R06975, EC 6.3.4.23). Catalysed by 5-formaminoimidazole-4-carboxamide-1-(beta)-D-ribofuranosyl 5'-monophosphate synthetase: A3L01_00110, A3L01_00130.
  5'-Phosphoribosylglycinamide <=> 5'-Phosphoribosyl-N-formylglycinamide. Formate + ATP + 5'-Phosphoribosylglycinamide <=> ADP + Orthophosphate + 5'-Phosphoribosyl-N-formylglycinamide (R06974, EC 6.3.1.21). Catalysed by phosphoribosylglycinamide formyltransferase 2: A3L01_00095.
  alpha-D-Glucose <=> alpha-D-Glucose 6-phosphate. alpha-D-Glucose + ADP <=> alpha-D-Glucose 6-phosphate + AMP (R09085, EC 2.7.1.147). Catalysed by ADP-dependent phosphofructokinase/glucokinase: A3L01_01790, A3L01_05875.
  UDP-glucose <=> D-Glucose 1-phosphate. UTP + D-Glucose 1-phosphate <=> Diphosphate + UDP-glucose (R00289, EC 2.7.7.9). Catalysed by UTP--glucose-1-phosphate uridylyltransferase: A3L01_09380.
  UDP-glucose <=> Amylose. UDP-glucose + Amylose <=> UDP + Amylose (R00292, EC 2.4.1.242). Catalysed by glycogen synthase: A3L01_10095.
  D-Fructose <=> D-Fructose 6-phosphate. ATP + D-Fructose <=> ADP + D-Fructose 6-phosphate (R00760, EC 2.7.1.4). Catalysed by fructokinase: A3L01_06715.

Name of this pathway: Biosynthesis of secondary metabolites - Thermococcus barossii
KEGG pathway tbs01110
Class: Pathway map

[Modules complete in this genome]
  C10-C20 isoprenoid biosynthesis, bacteria (M00364)
  C10-C20 isoprenoid biosynthesis, archaea (M00365)
  C5 isoprenoid biosynthesis, mevalonate pathway, archaea (M00849)
  dTDP-L-Rha biosynthesis, Glc-1P => dTDP-L-Rha (M00793)
